Reactions with no subsystem in Salmonella enterica subsp enterica serovar Heidelberg str SL486
Subsystem of AGORA2 Salmonella enterica subsp enterica serovar Heidelberg str SL486, a genome-scale metabolic model of Salmonella enterica subsp enterica serovar Heidelberg str SL486, version 2.01. It holds 27 reactions and 24 genes.

- ADP [cytosol] + 4 H+ [periplasm] + phosphate [cytosol] → ATP [cytosol] + H2O [cytosol] + 3 H+ [cytosol]. ATP synthase (four protons for one ATP), periplasmatic, no gene assigned.
- 2 H+ [cytosol] + 0.5 O2 [cytosol] + Ubiquinol-8 [cytosol] → H2O [cytosol] + 2 H+ [periplasm] + Ubiquinone-8 [cytosol]. cytochrome oxidase bd (ubiquinol-8: 2 protons), periplasmatic, no gene assigned.
- Formate [cytosol] + 3 H+ [cytosol] + Ubiquinone-8 [cytosol] → CO2 [cytosol] + 2 H+ [periplasm] + Ubiquinol-8 [cytosol]. formate dehydrogenase (quinone-8: 2 protons), periplasmatic, no gene assigned.
- 2 Fe2+ + H+ + NAD+ ⇌ 2 Fe3+ + NADH in the cytosol. Fe2 NAD oxidoreductase, encoded by SEHB_RS03195.
- 0.0079397 10-Formyltetrahydrofolate + 0.0079397 2-Demethylmenaquinone 8 + 0.0079397 5-Methyltetrahydrofolate + 0.0079397 acyl carrier protein + 0.0018061 Peptidoglycan polymer (n subunits) + 0.0079397 Adenosylcobalamin + 0.26756 L-alanine + 0.0079397 S-Adenosyl-L-methionine + 0.1934 L-arginine + 0.14833 L-asparagine + 0.14833 L-aspartate + 41.2914 ATP + 0.0079397 calcium(2+) + 0.0079397 Chloride + 0.0085871 cardiolipin (tetraoctadecanoyl, n-C18:0) + 0.0085871 cardiolipin (14-methyl-hexadecanoyl, anteiso-C17) + 0.0085871 cardiolipin (15-methyl-hexadecanoyl, iso-C17) + 0.0079397 CoA + 0.0079397 Co2+ + 0.025039 core oligosaccharide lipid A + 0.026124 CTP + 0.0079397 Cu2+ + 0.056954 L-cysteine + 0.012872 dATP + 0.014001 dCTP + 0.014001 dGTP + DNA replication + 0.02504 dTDP-L-rhamnose + 0.012872 dTTP + 0.0079397 FAD + 0.0079397 Fe2+ + 0.0079397 Fe3+ + 0.261 L-glutamine + 0.261 L-glutamate + 0.40933 Glycine + 0.0079397 Reduced glutathione + 0.042403 GTP + 41.257 H+ + 0.081948 L-histidine + 0.27043 L-isoleucine + 0.0079397 potassium + 0.02504 KDO(2)-lipid IV(A) with laurate + 0.34746 L-leucine + 0.3237 L-lysine + 0.1135 L-methionine + 0.0079397 magnesium + 0.0079397 Mn2+ + 0.0079397 Menaquinone 8 + 0.0079397 NAD+ + 0.0079397 NADP+ + 0.0085871 phosphatidylethanolamine (dioctadecanoyl, n-C18:0) + 0.0085871 Phosphatidylethanolamine (14-methyl-hexadecanoyl, anteiso-C17) + 0.0085871 Phosphatidylethanolamine (15-methyl-hexadecanoyl, iso-C17) + 0.0085871 Phosphatidylglycerol (dioctadecanoyl, n-C18:0) + 0.0085871 Phosphatidylglycerol (14-methyl-hexadecanoyl, anteiso-C17) + 0.0085871 Phosphatidylglycerol (15-methyl-hexadecanoyl, iso-C17) + 0.17619 L-phenylalanine + 0.0079397 Protoheme + 0.16103 L-proline + Protein biosynthesis + 0.0079397 Putrescine + 0.0079397 Pyridoxal 5-phosphate + 0.0079397 Ubiquinone-8 + 0.0079397 Riboflavin + RNA transcription + 0.21675 L-serine + 0.0079397 Siroheme + 0.0079397 sulfate + 0.0079397 Spermidine + 0.0079397 5,6,7,8-Tetrahydrofolate + 0.0079397 Thiamine diphosphate + 0.18684 L-threonine + 0.054496 L-tryptophan + 0.11104 L-tyrosine + 0.0018061 Undecaprenyl diphosphate + 0.028225 UTP + 0.30772 L-valine + 0.0079397 Zinc → 0.0072242 Peptidoglycan polymer (n-1 subunits) + 41.257 ADP + 0.0079397 apoprotein + Produced biomass + 0.0079397 Cobinamide + 0.0079397 5,6-Dimethylbenzimidazole + 45.354 H2O + 41.2491 phosphate + 0.18489 Diphosphate in the cytosol. bio1, no gene assigned.
- H+ + NADH + Riboflavin → NAD+ + Reduced riboflavin in the cytosol. flavin reductase (NAD) (EC 1.5.1.36, 1.5.1.41), encoded by SEHB_RS01745.
- Reduced ferredoxin + NADP+ → Oxidized ferredoxin + H+ + NADPH in the cytosol. frdo (EC 1.18.1.2), encoded by SEHB_RS17780 or WP_000796303.1.
- Hydrogen [cytosol] + 2 H+ [cytosol] + Ubiquinone-8 [cytosol] → 2 H+ [periplasm] + Ubiquinol-8 [cytosol]. hydrogenase (ubiquinone-8: 2 protons), periplasmatic, no gene assigned.
- H+ + NADH + Ubiquinone-8 → NAD+ + Ubiquinol-8 in the cytosol. NADH dehydrogenase (ubiquinone-8 ) (EC 1.6.5.3), encoded by SEHB_RS18310 or WP_000211053.1.
- 4.5 H+ [cytosol] + NADH [cytosol] + Ubiquinone-8 [cytosol] → 3.5 H+ [periplasm] + NAD+ [cytosol] + Ubiquinol-8 [cytosol]. NADH dehydrogenase (ubiquinone-8 & 3.5 protons), periplasmatic, no gene assigned.
- 2 H+ [cytosol] + Nitrate [cytosol] + Ubiquinol-8 [cytosol] → H2O [cytosol] + 2 H+ [periplasm] + Nitrite [cytosol] + Ubiquinone-8 [cytosol]. Nitrate reductase (Ubiquinol-8), periplasmatic, no gene assigned.
- 5 H+ + 3 NADH + Nitrite → 2 H2O + 3 NAD+ + Ammonium in the cytosol. nitrite Reductase (NADH) (EC 1.7.1.15), encoded by SEHB_RS07010 and unknown gene and SEHB_RS07005.
- 5 H+ + 3 NADPH + Nitrite → 2 H2O + 3 NADP+ + Ammonium in the cytosol. Nitrite reductase (NADP) (EC 1.7.1.4), encoded by SEHB_RS07005 or SEHB_RS07010.
- 6 Ferricytochrome c + 2 H2O + Ammonium ⇌ 6 Ferrocytochrome C + 8 H+ + Nitrite in the cytosol. Cytochrome c nitrite reductase (EC 1.7.2.2), encoded by SEHB_RS15800.
- Glycerol 3-phosphate + Chinone ⇌ Dihydroxyacetone phosphate + Hydroquinone in the cytosol. sn-glycerol 3-phosphate:quinone oxidoreductase, encoded by WP_000448179.1.
- 2 H+ [cytosol] + Menaquinol 8 [cytosol] + 0.5 O2 [cytosol] → H2O [cytosol] + 2 H+ [periplasm] + Menaquinone 8 [cytosol]. cytochrome oxidase bd (menaquinol-8: 2 protons), periplasmatic, no gene assigned.
- Hydrogen [cytosol] + 2 H+ [cytosol] + Menaquinone 8 [cytosol] → 2 H+ [periplasm] + Menaquinol 8 [cytosol]. Hydrogenase (menaquinone8: 2 protons), periplasmatic, no gene assigned.
- Dimethyl sulfoxide + Menaquinol 8 → Dimethyl sulfide + H2O + Menaquinone 8 in the cytosol. Dimethyl sulfoxide reductase (Menaquinol 8) (EC 1.8.5.3), encoded by (SEHB_RS15970 or SEHB_RS03685 or SEHB_RS14215) and (SEHB_RS14220 or SEHB_RS15965) and (SEHB_RS14225 or SEHB_RS03675 or SEHB_RS15960).
- H+ + Menaquinone 8 + NADH → Menaquinol 8 + NAD+ in the cytosol. NADH dehydrogenase (menaquinone-8 & 0 protons) (EC 1.6.5.3), encoded by WP_000211053.1 or SEHB_RS18310.
- 2 H+ [cytosol] + Menaquinol 8 [cytosol] + Nitrate [cytosol] → H2O [cytosol] + 2 H+ [periplasm] + Menaquinone 8 [cytosol] + Nitrite [cytosol]. Nitrate reductase (Menaquinol-8), periplasmatic, no gene assigned.
- H+ + Menaquinol 8 + Trimethylamine N-oxide → H2O + Menaquinone 8 + trimethylamine in the cytosol. Trimethylamine N-oxide reductase (menaquinol 8) (EC 1.6.6.9), encoded by (SEHB_RS15970 or SEHB_RS14215 or SEHB_RS03685) and (SEHB_RS14220 or SEHB_RS15965) and (SEHB_RS03675 or SEHB_RS15960 or SEHB_RS14225).
- H+ [periplasm] + Menaquinol 8 [cytosol] + Trimethylamine N-oxide [periplasm] → H2O [periplasm] + Menaquinone 8 [cytosol] + trimethylamine [periplasm]. Trimethylamine N-oxide reductase menaquinol 8 (extracellular) irreversible, periplasmatic, no gene assigned.
- 2-Demethylmenaquinol 8 [cytosol] + H+ [periplasm] + Trimethylamine N-oxide [periplasm] ⇌ 2-Demethylmenaquinone 8 [cytosol] + H2O [periplasm] + trimethylamine [periplasm]. Trimethylamine N-oxide reductase demethylmenaquinol 8 (extracellular), periplasmatic, no gene assigned.
- 2-Demethylmenaquinone 8 + Hydrogen → 2-Demethylmenaquinol 8 in the cytosol. Hydrogenase (Demethylmenaquinone-8: 2 protons) (EC 1.12.99.6), encoded by (SEHB_RS12715 or SEHB_RS06065 or SEHB_RS04795) and (SEHB_RS12730 or SEHB_RS04800 or SEHB_RS06060).
- 2-Demethylmenaquinol 8 + Dimethyl sulfoxide → 2-Demethylmenaquinone 8 + Dimethyl sulfide + H2O in the cytosol. Dimethyl sulfoxide reductase (Demethylmenaquinol 8) (EC 1.8.5.3), encoded by (SEHB_RS15965 or SEHB_RS14220) and (SEHB_RS14225 or SEHB_RS03675 or SEHB_RS15960) and (SEHB_RS15970 or SEHB_RS14215 or SEHB_RS03685).
- 2-Demethylmenaquinone 8 + H+ + NADH → 2-Demethylmenaquinol 8 + NAD+ in the cytosol. NADH dehydrogenase (demethylmenaquinone-8 & 0 protons) (EC 1.6.5.3), encoded by SEHB_RS18310 or WP_000211053.1.
- 2-Demethylmenaquinol 8 + H+ + Trimethylamine N-oxide → 2-Demethylmenaquinone 8 + H2O + trimethylamine in the cytosol. Trimethylamine N-oxide reductase (demethylmenaquinol 8) (EC 1.6.6.9), encoded by (SEHB_RS14215 or SEHB_RS03685 or SEHB_RS15970) and (SEHB_RS14225 or SEHB_RS15960 or SEHB_RS03675) and (SEHB_RS15965 or SEHB_RS14220).

Genes: SEHB_RS15970, SEHB_RS03685, SEHB_RS14215, SEHB_RS14220, SEHB_RS15965, SEHB_RS14225, SEHB_RS03675, SEHB_RS15960, SEHB_RS03195, SEHB_RS01745, SEHB_RS17780, WP_000796303.1, SEHB_RS12715, SEHB_RS06065, SEHB_RS04795, SEHB_RS12730, SEHB_RS04800, SEHB_RS06060, WP_000211053.1, SEHB_RS18310, SEHB_RS07010, SEHB_RS07005, SEHB_RS15800, WP_000448179.1